D-Glucuronate degradation (SMP0659891)

Organism: Pseudomonas aeruginosa
Category: Metabolite Pathway / Metabolic
Propagated by homology from SMP0393099

Description
D-Glucuronate degradation is a metabolic pathway in bacteria that allows the utilization of D-glucuronate, a sugar acid commonly found in plant cell walls and in the degradation of glycosaminoglycans such as heparan sulfate and chondroitin sulfate. D-glucuronate is derived from the breakdown of plant-derived polysaccharides, especially from the hydrolysis of hemicellulose and pectin, or from the degradation of glycosaminoglycans in animal tissues. Once in the environment, D-glucuronate is transported into bacterial cells via specific transport systems, typically a **sodium-coupled symporter** or **ABC (ATP-binding cassette) transporter**. These transporters actively import D-glucuronate into the cytoplasm, utilizing either a proton gradient or ATP hydrolysis for energy. After entry, D-glucuronate is converted into D-glucuronate-6-phosphate by the enzyme D-glucuronate kinase. It can then be further metabolized via a series of enzymatic steps, eventually entering central metabolic pathways like the pentose phosphate pathway or glycolysis. This pathway is especially important in bacteria that inhabit plant-rich environments, where D-glucuronate serves as a key carbon and energy source, contributing to the degradation of plant materials and the recycling of carbon.